One subsystem of BT (cumbof/muODE), a genome-scale metabolic model of an organism or community that the file does not name: 59 reactions and 8 genes.

- H+ + L-Alanine + Pimeloyl-CoA -> CO2 + CoA + 8-Amino-7-oxononanoate in the cytosol. 6-Carboxyhexanoyl-CoA:L-alanine C-carboxyhexanoyltransferase (decarboxylating) (EC 2.3.1.47), encoded by CP092641_1_3587 or CP092641_1_4104 or CP092641_1_4177.
- H+ + NADH + (2E)-Dodecenoyl-[acp] -> NAD + Dodecanoyl-ACP in the cytosol. Dodecanoyl-[acyl-carrier protein]:malonyl-CoA C-acyltransferase(decarboxylating, oxoacyl- and enoyl-reducing) (EC 2.3.1.85, 2.3.1.86), encoded by CP092641_1_1436 or CP092641_1_1648 or CP092641_1_4290 or CP092641_1_642.
- (R)-3-Hydroxybutanoyl-[acyl-carrier protein] -> H2O + But-2-enoyl-[acyl-carrier protein] in the cytosol. (3R)-3-Hydroxybutanoyl-[acyl-carrier-protein] hydro-lyase (EC 4.2.1.59), encoded by CP092641_1_2108.
- H+ + NADH + But-2-enoyl-[acyl-carrier protein] -> NAD + Butyryl-ACP in the cytosol. Butyryl-[acyl-carrier protein]:malonyl-CoA C-acyltransferase(decarboxylating, oxoacyl- and enoyl-reducing) (EC 2.3.1.85, 2.3.1.86), encoded by CP092641_1_1436 or CP092641_1_1648 or CP092641_1_4290 or CP092641_1_642.
- (R)-3-Hydroxyacyl-[acyl-carrier protein] <-> H2O + But-2-enoyl-[acyl-carrier protein] in the cytosol. 3-hydroxyacyl-[acyl-carrier-protein] dehydratase (n-C4:0) (EC 4.2.1.59), encoded by CP092641_1_2108.
- D-3-Hydroxyhexanoyl-[acp] <-> H2O + (2E)-Hexenoyl-[acp] in the cytosol. (3R)-3-Hydroxybutanoyl-[acyl-carrier-protein] hydro-lyase (EC 2.3.1.85, 2.3.1.86), encoded by CP092641_1_1436 or CP092641_1_1648 or CP092641_1_2108 or CP092641_1_642.
- H+ + NADH + (2E)-Hexenoyl-[acp] -> NAD + Hexanoyl-ACP in the cytosol. Hexanoyl-[acyl-carrier protein]:malonyl-CoA C-acyltransferase(decarboxylating, oxoacyl- and enoyl-reducing) (EC 2.3.1.85, 2.3.1.86), encoded by CP092641_1_1436 or CP092641_1_1648 or CP092641_1_4290 or CP092641_1_642.
- R-3-hydroxypalmitoyl-acyl-carrierprotein- <-> H2O + (2E)-Hexadecenoyl-[acp] in the cytosol. (3R)-3-Hydroxypalmitoyl-[acyl-carrier-protein] hydro-lyase (EC 2.3.1.85, 2.3.1.86), encoded by CP092641_1_1436 or CP092641_1_1648 or CP092641_1_2108 or CP092641_1_642.
- H+ + NADH + (2E)-Hexadecenoyl-[acp] -> NAD + hexadecanoyl-acp in the cytosol. Hexadecanoyl-[acyl-carrier protein]:malonyl-CoA C-acyltransferase(decarboxylating, oxoacyl- and enoyl-reducing) (EC 2.3.1.85, 2.3.1.86), encoded by CP092641_1_1436 or CP092641_1_1648 or CP092641_1_4290 or CP092641_1_642.
- H+ + NADH + (2E)-Hexadecenoyl-[acp] -> NAD + Palmitoyl-ACP in the cytosol. trans hexadecenoyl-[acp] reductase (EC 1.3.1.9), encoded by CP092641_1_4290.
- (R)-3-Hydroxyoctanoyl-[acyl-carrier protein] -> H2O + (2E)-Octenoyl-[acp] in the cytosol. (3R)-3-Hydroxybutanoyl-[acyl-carrier-protein] hydro-lyase (EC 2.3.1.85, 2.3.1.86), encoded by CP092641_1_1436 or CP092641_1_1648 or CP092641_1_2108 or CP092641_1_642.
- H+ + NADH + (2E)-Octenoyl-[acp] -> NAD + Octanoyl-ACP in the cytosol. Octanoyl-[acyl-carrier protein]:malonyl-CoA C-acyltransferase(decarboxylating, oxoacyl- and enoyl-reducing) (EC 2.3.1.85, 2.3.1.86), encoded by CP092641_1_1436 or CP092641_1_1648 or CP092641_1_4290 or CP092641_1_642.
- HMA <-> H2O + (2E)-Tetradecenoyl-[acp] in the cytosol. (3R)-3-Hydroxypalmitoyl-[acyl-carrier-protein] hydro-lyase (EC 2.3.1.85, 2.3.1.86), encoded by CP092641_1_1436 or CP092641_1_1648 or CP092641_1_2108 or CP092641_1_642.
- H+ + NADH + (2E)-Tetradecenoyl-[acp] -> NAD + Myristoyl-ACP in the cytosol. Tetradecanoyl-[acyl-carrier protein]:malonyl-CoA C-acyltransferase(decarboxylating, oxoacyl- and enoyl-reducing) (EC 2.3.1.85, 2.3.1.86), encoded by CP092641_1_1436 or CP092641_1_1648 or CP092641_1_4290 or CP092641_1_642.
- NADP + R-3-hydroxypalmitoyl-acyl-carrierprotein- <-> H+ + NADPH + 3-oxohexadecanoyl-acp in the cytosol. (3R)-3-Hydroxypalmitoyl-[acyl-carrier-protein]:NADP+ oxidoreductase (EC 2.3.1.85, 2.3.1.86), encoded by CP092641_1_1436 or CP092641_1_1648 or CP092641_1_642.
- NADP + D-3-Hydroxyhexanoyl-[acp] <-> H+ + NADPH + 3-Oxohexanoyl-[acp] in the cytosol. (3R)-3-Hydroxyhexanoyl-[acyl-carrier-protein]:NADP+ oxidoreductase (EC 2.3.1.85, 2.3.1.86), encoded by CP092641_1_1436 or CP092641_1_1648 or CP092641_1_642.
- H+ + NADPH + 3-oxodecanoyl-acp -> NADP + (R)-3-Hydroxydecanoyl-[acyl-carrier protein] in the cytosol. (3R)-3-Hydroxydecanoyl-[acyl-carrier-protein]:NADP+ oxidoreductase (EC 2.3.1.85, 2.3.1.86), encoded by CP092641_1_1436 or CP092641_1_1648 or CP092641_1_642.
- (R)-3-Hydroxydecanoyl-[acyl-carrier protein] <-> H2O + (2E)-Decenoyl-[acp] in the cytosol. (3R)-3-Hydroxybutanoyl-[acyl-carrier-protein] hydro-lyase (EC 2.3.1.85, 2.3.1.86), encoded by CP092641_1_1436 or CP092641_1_1648 or CP092641_1_2108 or CP092641_1_642.
- H+ + NADH + (2E)-Decenoyl-[acp] -> NAD + Decanoyl-ACP in the cytosol. Decanoyl-[acyl-carrier protein]:malonyl-CoA C-acyltransferase(decarboxylating, oxoacyl- and enoyl-reducing) (EC 2.3.1.85, 2.3.1.86), encoded by CP092641_1_1436 or CP092641_1_1648 or CP092641_1_4290 or CP092641_1_642.
- NADP + (R)-3-Hydroxybutanoyl-[acyl-carrier protein] <-> H+ + NADPH + Acetoacetyl-ACP in the cytosol. (3R)-3-Hydroxybutanoyl-[acyl-carrier protein]:NADP+ oxidoreductase (EC 2.3.1.85, 2.3.1.86), encoded by CP092641_1_1436 or CP092641_1_1648 or CP092641_1_642.
- NADP + D-3-Hydroxydodecanoyl-[acp] <-> H+ + NADPH + 3-oxododecanoyl-acp in the cytosol. (3R)-3-Hydroxydodecanoyl-[acyl-carrier-protein]:NADP+ oxidoreductase (EC 2.3.1.85, 2.3.1.86), encoded by CP092641_1_1436 or CP092641_1_1648 or CP092641_1_642.
- NADP + (R)-3-Hydroxyoctanoyl-[acyl-carrier protein] <-> H+ + NADPH + 3-oxooctanoyl-acp in the cytosol. (3R)-3-Hydroxyoctanoyl-[acyl-carrier-protein]:NADP+ oxidoreductase (EC 2.3.1.85, 2.3.1.86), encoded by CP092641_1_1436 or CP092641_1_1648 or CP092641_1_642.
- NADP + HMA <-> H+ + NADPH + 3-oxotetradecanoyl-acp in the cytosol. (3R)-3-Hydroxytetradecanoyl-[acyl-carrier-protein]:NADP+ oxidoreductase (EC 2.3.1.85, 2.3.1.86), encoded by CP092641_1_1436 or CP092641_1_1648 or CP092641_1_642.
- H+ + NADPH + 4-methyl-3-oxo-hexanoyl-ACP <-> NADP + 4-methyl-3-hydroxy-hexanoyl-ACP in the cytosol. 4-methyl-3-oxo-hexanoyl-ACP:NADP+ oxidoreductase (EC 1.1.1.100), no gene assigned.
- H+ + NADPH + 6-methyl-3-oxo-octanoyl-ACP <-> NADP + 6-methyl-3-hydroxy-octanoyl-ACP in the cytosol. 6-methyl-3-oxo-octanoyl-ACP:NADP+ oxidoreductase (EC 1.1.1.100), no gene assigned.
- H+ + NADPH + 8-methyl-3-oxo-decanoyl-ACP <-> NADP + 8-methyl-3-hydroxy-decanoyl-ACP in the cytosol. 8-methyl-3-oxo-decanoyl-ACP:NADP+ oxidoreductase (EC 1.1.1.100), no gene assigned.
- H+ + NADPH + 10-methyl-3-oxo-dodecanoyl-ACP <-> NADP + 10-methyl-3-hydroxy-dodecanoyl-ACP in the cytosol. 10-methyl-3-oxo-dodecanoyl-ACP:NADP+ oxidoreductase (EC 1.1.1.100), no gene assigned.
- H+ + NADPH + 12-methyl-3-oxo-tetra-decanoyl-ACP <-> NADP + 12-methyl-3-hydroxy-tetra-decanoyl-ACP in the cytosol. 12-methyl-3-oxo-tetra-decanoyl-ACP:NADP+ oxidoreductase (EC 1.1.1.100), no gene assigned.
- H+ + NADPH + 14-methyl-3-oxo-hexa-decanoyl-ACP <-> NADP + 14-methyl-3-hydroxy-hexa-decanoyl-ACP in the cytosol. 14-methyl-3-oxo-hexa-decanoyl-ACP:NADP+ oxidoreductase (EC 1.1.1.100), no gene assigned.
- H+ + NADPH + 5-methyl-3-oxo-hexanoyl-ACP <-> NADP + 5-methyl-3-hydroxy-hexanoyl-ACP in the cytosol. 5-methyl-3-oxo-hexanoyl-ACP:NADP+ oxidoreductase (EC 1.1.1.100), no gene assigned.
- H+ + NADPH + 7-methyl-3-oxo-octanoyl-ACP <-> NADP + 7-methyl-3-hydroxy-octanoyl-ACP in the cytosol. 7-methyl-3-oxo-octanoyl-ACP:NADP+ oxidoreductase (EC 1.1.1.100), no gene assigned.
- H+ + NADPH + 9-methyl-3-oxo-decanoyl-ACP <-> NADP + 9-methyl-3-hydroxy-decanoyl-ACP in the cytosol. 9-methyl-3-oxo-decanoyl-ACP:NADP+ oxidoreductase (EC 1.1.1.100), no gene assigned.
- H+ + NADPH + 11-methyl-3-oxo-dodecanoyl-ACP <-> NADP + 11-methyl-3-hydroxy-dodecanoyl-ACP in the cytosol. 11-methyl-3-oxo-dodecanoyl-ACP:NADP+ oxidoreductase (EC 1.1.1.100), no gene assigned.
- H+ + NADPH + 13-methyl-3-oxo-tetra-decanoyl-ACP <-> NADP + 13-methyl-3-hydroxy-tetra-decanoyl-ACP in the cytosol. 13-methyl-3-oxo-tetra-decanoyl-ACP:NADP+ oxidoreductase (EC 1.1.1.100), no gene assigned.
- H+ + NADPH + 15-methyl-3-oxo-hexa-decanoyl-ACP <-> NADP + 15-methyl-3-hydroxy-hexa-decanoyl-ACP in the cytosol. 15-methyl-3-oxo-hexa-decanoyl-ACP:NADP+ oxidoreductase (EC 1.1.1.100), no gene assigned.
- H+ + NADPH + 4-methyl-3-oxo-pentanoyl-ACP <-> NADP + 4-methyl-3-hydroxy-pentanoyl-ACP in the cytosol. 4-methyl-3-oxo-pentanoyl-ACP:NADP+ oxidoreductase (EC 1.1.1.100), no gene assigned.
- H+ + NADPH + 6-methyl-3-oxo-heptanoyl-ACP <-> NADP + 6-methyl-3-hydroxy-heptanoyl-ACP in the cytosol. 6-methyl-3-oxo-heptanoyl-ACP:NADP+ oxidoreductase (EC 1.1.1.100), no gene assigned.
- H+ + NADPH + 8-methyl-3-oxo-nonanoyl-ACP <-> NADP + 8-methyl-3-hydroxy-nonanoyl-ACP in the cytosol. 8-methyl-3-oxo-nonanoyl-ACP:NADP+ oxidoreductase (EC 1.1.1.100), no gene assigned.
- H+ + NADPH + 10-methyl-3-oxo-undecanoyl-ACP <-> NADP + 10-methyl-3-hydroxy-undecanoyl-ACP in the cytosol. 10-methyl-3-oxo-undecanoyl-ACP:NADP+ oxidoreductase (EC 1.1.1.100), no gene assigned.
- H+ + NADPH + 12-methyl-3-oxo-tridecanoyl-ACP <-> NADP + 12-methyl-3-hydroxy-tridecanoyl-ACP in the cytosol. 12-methyl-3-oxo-tridecanoyl-ACP:NADP+ oxidoreductase (EC 1.1.1.100), no gene assigned.
- H+ + NADPH + 14-methyl-3-oxo-pentadecanoyl-ACP <-> NADP + 14-methyl-3-hydroxy-pentadecanoyl-ACP in the cytosol. 14-methyl-3-oxo-pentadecanoyl-ACP:NADP+ oxidoreductase (EC 1.1.1.100), no gene assigned.
- H+ + NADPH + 3-Oxooctodecanoyl-ACP <-> NADP + 3-Hydroxyoctodecanoyl-ACP in the cytosol. 3-Hydroxyoctodecanoyl-ACP:NADP+ oxidoreductase (EC 1.1.1.100), no gene assigned.
- H+ + NADH + trans-2,3-Dehydroacyl-[acyl-carrier protein] -> NAD + Acyl-[acyl-carrier protein] in the cytosol. acyl-[acyl-carrier-protein]:NAD+ oxidoreductase (EC 1.3.1.9), encoded by CP092641_1_4290.
- R-3-hydroxypalmitoyl-acyl-carrierprotein- <-> H2O + 2-Hexadecenoyl-[acyl-carrier protein] in the cytosol. (3R)-3-Hydroxypalmitoyl-[acyl-carrier protein] hydro-lyase (EC 4.2.1.59), encoded by CP092641_1_2108.
- H+ + NADH + (2E)-Octadecenoyl-[acp] -> NAD + Stearoyl-[acyl-carrier protein] in the cytosol. rxn07579 (EC 1.3.1.9), encoded by CP092641_1_4290.
- H+ + NADPH + 3-oxo-cis-dodec-5-enoyl-[acyl-carrier protein] <-> NADP + (R)-3-hydroxy-cis-dodec-5-enoyl-[acyl-carrier protein] in the cytosol. 3-oxoacyl-[acyl-carrier-protein] reductase (n-C12:1) (EC 1.1.1.100), no gene assigned.
- (R)-3-hydroxy-cis-dodec-5-enoyl-[acyl-carrier protein] -> H2O + trans-3-cis-5-dodecenoyl-[acyl-carrier protein] in the cytosol. 3-hydroxyacyl-[acyl-carrier-protein] dehydratase (n-C12:1) (EC 4.2.1.59), encoded by CP092641_1_2108.
- H+ + NADH + trans-3-cis-5-dodecenoyl-[acyl-carrier protein] <-> NAD + cis-dodec-5-enoyl-[acyl-carrier protein] in the cytosol. enoyl-[acyl-carrier-protein] reductase (NADH) (n-C12:1) (EC 1.3.1.9), encoded by CP092641_1_4290.
- H+ + NADPH + 3-oxo-cis-myristol-7-eoyl-[acyl-carrier protein] <-> NADP + (R)-3-hydroxy-cis-myristol-7-eoyl-[acyl-carrier protein] in the cytosol. 3-oxoacyl-[acyl-carrier-protein] reductase (n-C14:1) (EC 1.1.1.100), no gene assigned.
- (R)-3-hydroxy-cis-myristol-7-eoyl-[acyl-carrier protein] -> H2O + trans-3-cis-7-myristoleoyl-[acyl-carrier protein] in the cytosol. 3-hydroxyacyl-[acyl-carrier-protein] dehydratase (n-C14:1) (EC 4.2.1.59), encoded by CP092641_1_2108.
- H+ + NADH + trans-3-cis-7-myristoleoyl-[acyl-carrier protein] <-> NAD + Tetradecenoyl-ACP in the cytosol. enoyl-[acyl-carrier-protein] reductase (NADH) (n-C14:1) (EC 1.3.1.9), encoded by CP092641_1_4290.
- H+ + NADPH + 3-oxo-cis-palm-9-eoyl-[acyl-carrier protein] <-> NADP + (R)-3-hydroxy-cis-palm-9-eoyl-[acyl-carrier protein] in the cytosol. 3-oxoacyl-[acyl-carrier-protein] reductase (n-C16:1) (EC 1.1.1.100), no gene assigned.
- (R)-3-hydroxy-cis-palm-9-eoyl-[acyl-carrier protein] -> H2O + trans-3-cis-9-palmitoleoyl-[acyl-carrier protein] in the cytosol. 3-hydroxyacyl-[acyl-carrier-protein] dehydratase (n-C16:1) (EC 4.2.1.59), encoded by CP092641_1_2108.
- H+ + NADH + trans-3-cis-9-palmitoleoyl-[acyl-carrier protein] <-> NAD + Hexadecenoyl-ACP in the cytosol. enoyl-[acyl-carrier-protein] reductase (NADH) (n-C16:1) (EC 1.3.1.9), encoded by CP092641_1_4290.
- H+ + NADPH + 3-Oxooctadecanoyl-[acyl-carrier protein] <-> NADP + R-3-Hydroxyoctadecanoyl-acyl-carrierprotein- in the cytosol. 3-oxoacyl-[acyl-carrier-protein] reductase (n-C18:0) (EC 1.1.1.100), no gene assigned.
- R-3-Hydroxyoctadecanoyl-acyl-carrierprotein- -> H2O + trans-octadec-2-enoyl-[acyl-carrier protein] in the cytosol. 3-hydroxyacyl-[acyl-carrier-protein] dehydratase (n-C18:0) (EC 4.2.1.59), encoded by CP092641_1_2108.
- H+ + NADPH + 3-oxo-cis-vacc-11-enoyl-[acyl-carrier protein] <-> NADP + (R)-3-hydroxy-cis-vacc-11-enoyl-[acyl-carrier protein] in the cytosol. 3-oxoacyl-[acyl-carrier-protein] reductase (n-C18:1) (EC 1.1.1.100), no gene assigned.
- (R)-3-hydroxy-cis-vacc-11-enoyl-[acyl-carrier protein] -> H2O + trans-3-cis-11-vacceoyl-[acyl-carrier protein] in the cytosol. 3-hydroxyacyl-[acyl-carrier-protein] dehydratase (n-C18:1) (EC 4.2.1.59), encoded by CP092641_1_2108.
- H+ + NADH + trans-3-cis-11-vacceoyl-[acyl-carrier protein] <-> NAD + Octadecenoyl-ACP in the cytosol. enoyl-[acyl-carrier-protein] reductase (NADH) (n-C18:1) (EC 1.3.1.9), encoded by CP092641_1_4290.

Subsystem: 8-amino-7-oxononanoate biosynthesis IV